iJM658 (AndrasHartmann/OptPipe): Reactions with no subsystem
Organism: an organism or community that the file does not name
143 reactions.

1. aconitate hydratase (acnA)
   Citrate <=> Isocitrate  (cytoplasm)

2. Citrate oxaloacetate-lyase ((pro-3S)-CH2COO- -->acetate)
   Citrate => Oxaloacetate + Acetate  (cytoplasm)

3. 2-oxoglutarate decarboxylase
   H+ + 2-Oxoglutarate => CO2 + Succinate semialdehyde  (cytoplasm)

4. starch synthase
   ADP-glucose + Amylose(n) => ADP + H+ + Amylose(n+1)  (cytoplasm)

5. ?-fructofuranosidase
   H2O + Sucrose => D-Glucose + beta-D-fructofuranose  (cytoplasm)

6. glucokinase (glk)
   ATP + D-Glucose => D-Glucose 6-phosphate + ADP + H+  (cytoplasm)

7. Amylomaltase (maltohexaose), EC 2.4.1.25
   Maltose + Maltohexaose <=> D-Glucose + Maltoheptaose  (cytoplasm)

8. Putative fructokinase
   ATP + beta-D-fructofuranose => D-Fructose 6-phosphate + ADP + H+  (cytoplasm)

9. ?-fructofuranosidase
   H2O + Sucrose 6-phosphate => D-Glucose 6-phosphate + D-Fructose  (cytoplasm)

10. ASSUMED REACTIOSN
   D-Ribose 5-phosphate + UTP => 2 H+ + Orthophosphate + UDP-L-arabinose  (cytoplasm)

11. biomass reaction
   32.4 H2O + 32.4 ATP + 0.05099 GTP + 0.041 UTP + 0.05265 UDP-D-galactose + 0.342 L-Glutamine + 0.548 L-Glutamate + 0.42595 UDP-L-arabinose + 0.00749 dTTP + 0.353 Glycine + 0.194 L-Aspartate + 0.00877 dGTP + 0.00749 dATP + 0.03529 CTP + 0.00877 dCTP + 0.666 L-Alanine + 0.194 L-Asparagine + 0.273 L-Threonine + 0.245 L-Serine + 0.44 L-Cysteine + 0.76 L-Methionine + 0.189 L-Isoleucine + 0.273 L-Valine + 0.351 L-Leucine + 0.187 L-Lysine + 0.159 L-Proline + 0.19 L-Arginine + 0.067 L-Histidine + 0.028 L-Tryptophan + 0.128 L-Phenylalanine + 0.078 L-Tyrosine + 0.09596 Peptidoglycan subunit + 0.0038 Biotin + 0.000924 1,2-diacyl-sn-glycerol 3-phosphate + 0.031724 Phosphatidylglycerol + 0.000196 Cardiolipin + 0.001176 Phosphatidyllinositol + 0.00182 Phosphatidyllinositol mannoside + 0.19125 free mycolic acid + 0.006222 Trehalose monocyrynomycolate + 0.004386 Trehalose dicyrynomycolate => 32.4 ADP + 32.4 H+ + 32.4 Orthophosphate + 0.155 Diphosphate + 0.48906 UDP  (cytoplasm)

12. 2-Phosphoglycolate phosphohydrolase
   H2O + (R)-S-Lactoylglutathione => H+ + D-Lactate + Glutathione  (cytoplasm)

13. acetyl-CoA C-acetyltransferase
   Acetyl-CoA <=> 4 H+ + CoA + Acetoacetyl-CoA  (cytoplasm)

14. phosphoglycolate phosphatase
   H2O + phosphoglycolate => Orthophosphate + Glycolate  (cytoplasm)

15. tartrate decarboxylase
   H+ + L-tartarate => CO2 + D-Glycerate  (cytoplasm)

16. diketodeoxyinositol hydrolase
   H2O + 3D-(3,5/4)-Trihydroxycyclohexane-1,2-dione => H+ + 2-Deoxy-5-keto-D-gluconic acid  (cytoplasm)

17. rxn03931, EC 3.7.1.-
   H2O + 3D-(3,5/4)-Trihydroxycyclohexane-1,2-dione => H+ + 2-Deoxy-5-keto-D-gluconic acid  (cytoplasm)

18. rxn04133
   H2O + 5-Hydroxyisourate => H+ + CO2 + Allantoin  (cytoplasm)

19. hydrogen peroxide reductase (thioredoxin), EC 1.11.1.-
   H2O2 + Thioredoxin => 2 H2O + Thioredoxin disulfide  (cytoplasm)

20. dihydroorotic acid (menaquinone-8), EC 1.3.3.1
   Menaquinone 8 + (S)-Dihydroorotate => Menaquinol 8 + Orotate  (cytoplasm)

21. cytidylate kinase (cmk) / uridylate kinase (pyrH)
   ATP + dCMP <=> ADP + dCDP  (cytoplasm)

22. cytidylate kinase (cmk) / uridylate kinase (pyrH)
   ATP + CMP <=> ADP + CDP  (cytoplasm)

23. dCTP deaminase (dcd)
   H2O + H+ + dCTP => Ammonia + dUTP  (cytoplasm)

24. uridylate kinase (dTMP)
   ATP + dTMP <=> ADP + dTDP  (cytoplasm)

25. adenosine 3',5'-bisphosphate 3'-phosphohydrolase
   H2O + Adenosine 3',5'-bisphosphate <=> Orthophosphate + AMP  (cytoplasm)

26. cysteine synthase A (cysK) O-acetylhomoserine (thiol)-lyase (metY)
   thioredoxin dithiol + O-Acetyl-L-serine + Thiosulfate => H+ + Acetate + thioredoxin disulfide + Sulfite + L-Cysteine  (cytoplasm)

27. : 2,4-dinitrotoluene degradation
   H2O + 2,4-dihydroxy-5-methyl-6-oxohexa-2,4-dienoate => H+ + Pyruvate + 2-Methyl-3-oxopropanoate  (cytoplasm)

28. malonate-semialdehyde dehydrogenase (acetylating) / methylmalonate-semialdehyde dehydrogenase
   NAD+ + CoA + 2-Methyl-3-oxopropanoate => NADH + CO2 + Propanoyl-CoA  (cytoplasm)

29. ACP acetyltransferase
   Acyl-carrier protein + Propanoyl-CoA <=> CoA + Propanoyl-ACP  (cytoplasm)

30. fatty acid synthase
   18 H+ + 12 NADPH + 6 Malonyl-[ACP] + Propanoyl-ACP => 6 H2O + 6 CO2 + 12 NADP+ + 6 Acyl-carrier protein + Pentadecanoyl-[acp]  (cytoplasm)

31. stearyl-ACP:[acyl-carrier-protein] transferase, EC 2.3.1.3
   CoA + Stearoyl-[acyl-carrier protein] <=> strcoa + Acyl-carrier protein  (cytoplasm)

32. Free mycolic acid biosynthesis equation
   0.009 Stearoyl-[acyl-carrier protein] + 0.007 Tetradecanoyl-[acp] + 0.437 Hexadecanoyl-[acp] + 0.012 Hexadecenoyl-[acyl-carrier protein] + 0.521 Oleoyl-[acyl-carrier protein] + 0.014 Pentadecanoyl-[acp] => Acyl-carrier protein + free mycolic acid  (cytoplasm)

33. Trehalose monocyrynomycolate
   ATP + alpha,alpha-Trehalose(c) + free mycolic acid <=> ADP + Trehalose monocyrynomycolate  (cytoplasm)

34. Trehalose dicyrynomycolate (TDCM)
   ATP + H+ + alpha,alpha-Trehalose(c) + Trehalose monocyrynomycolate <=> ADP + Trehalose dicyrynomycolate  (cytoplasm)

35. acetolactate synthase
   H+ + Pyruvate + 2-Oxobutanoate => CO2 + (S)-2-Aceto-2-hydroxybutanoate  (cytoplasm)

36. (S)-2-methylbutanoyl-CoA:oxygen 2,3-oxidoreductase, EC 1.3.99.2
   O2 + 2 (S)-2-Methylbutanoyl-CoA => 2 H2O + 2 2-Methylbut-2-enoyl-CoA  (cytoplasm)

37. 3-Hydroxy-2-methylpropanoate:NAD+ oxidoreductase, EC 1.1.1.31
   NAD+ + 3-Hydroxy-2-methylpropanoate <=> H+ + NADH + (S)-Methylmalonate semialdehyde  (cytoplasm)

38. aminopeptidase
   H2O + gly-pro-L => Glycine + L-Proline  (cytoplasm)

39. hippurate hydrolase
   H2O + N-benzoylglycinate <=> Glycine + benzoate  (cytoplasm)

40. aminopeptidase (ala-gly), EC 3.4.13.18
   H2O + L-alanylglycine <=> Glycine + L-Alanine  (cytoplasm)

41. aminopeptidase (ala-gln), EC 3.4.13.18
   H2O + Ala-Gln <=> L-Glutamine + L-Alanine  (cytoplasm)

42. aminopeptidase (ala-his), EC 3.4.13.18
   H2O + Ala-His <=> L-Alanine + L-Histidine  (cytoplasm)

43. aminopeptidase (ala-asp), EC 3.4.13.18
   H2O + ala-L-asp-L <=> L-Aspartate + L-Alanine  (cytoplasm)

44. aminopeptidase (ala-glu)
   H2O + ala-L-glu-L <=> L-Glutamate + L-Alanine  (cytoplasm)

45. aminopeptidase (ala-thr)
   H2O + ala-L-Thr-L <=> L-Alanine + L-Threonine  (cytoplasm)

46. aminopeptidase (ala-leu), EC 3.4.13.18
   H2O + Ala-Leu <=> L-Alanine + L-Leucine  (cytoplasm)

47. aminopeptidase (met-ala)
   H2O + met-L-ala-L <=> L-Alanine + L-Methionine  (cytoplasm)

48. aminopeptidase (gly-met), EC 3.4.13.18
   H2O + Gly-Met <=> Glycine + L-Methionine  (cytoplasm)

49. aminopeptidase (gly-asn)
   H2O + gly-asn-L <=> Glycine + L-Asparagine  (cytoplasm)

50. aminopeptidase (gly-asp), EC 3.4.13.18
   H2O + gly-asp-L <=> Glycine + L-Aspartate  (cytoplasm)

51. aminopeptidase (gly-gln), EC 3.4.13.18
   H2O + Gly-Gln <=> L-Glutamine + Glycine  (cytoplasm)

52. hisFH
   L-Glutamine + N-(5'-Phospho-D-1'-ribulosylformimino)-5-amino-1-(5''-phospho-D-ribosyl)-4-imidazolecarboxamide => H+ + L-Glutamate + 1-(5'-Phosphoribosyl)-5-amino-4-imidazolecarboxamide + D-erythro-1-(Imidazol-4-yl)glycerol 3-phosphate  (cytoplasm)

53. aminopeptidase (gly-glu)
   H2O + gly-glu-L <=> L-Glutamate + Glycine  (cytoplasm)

54. 10-Formyltetrahydrofolate:L-glutamate ligase (ADP-forming)
   ATP + L-Glutamate + 10-Formyltetrahydrofolate => ADP + H+ + Orthophosphate + 10-Formyl-THF-L-glutamate  (cytoplasm)

55. aminopeptidase (gly-leu), EC 3.4.11.2
   H2O + Gly-Leu <=> Glycine + L-Leucine  (cytoplasm)

56. aminopeptidase (gly-phe), EC 3.4.11.2
   H2O + Gly-Phe <=> Glycine + L-Phenylalanine  (cytoplasm)

57. phenylalanine racemase
   H2O + ATP + L-Phenylalanine <=> H+ + Diphosphate + AMP + D-Phenylalanine  (cytoplasm)

58. pyridoxine biosynthesis protein
   D-Glyceraldehyde 3-phosphate + D-Ribulose 5-phosphate + L-Glutamine => 3 H2O + H+ + Orthophosphate + L-Glutamate + Pyridoxal phosphate  (cytoplasm)

59. fumarylpyruvate hydrolase
   H2O + 3-fumarylpyruvate => H+ + Pyruvate + Fumarate  (cytoplasm)

60. 3-hydroxybenzoate 4-hydroxylase
   H+ + NADPH + O2 + 3-hydroxybenzoate => H2O + NADP+ + 3,4-dihydroxybenzoic acid  (cytoplasm)

61. adenylylsulfate reductase
   adenosine phosphoselenate + 2 ferrocytochrome c => H+ + AMP + 2 ferricytochrome c + selenite  (cytoplasm)

62. NAD+ diphosphatase
   H2O + Deamino-NAD+ => H+ + AMP + Nicotinamide D-ribonucleotide  (cytoplasm)

63. alkaline phosphatase D
   H2O + Dihydroxyacetone phosphate => Orthophosphate + Glycerone  (cytoplasm)

64. naphthoate synthase
   H+ + 2-Succinylbenzoyl-CoA <=> H2O + 1,4-Dihydroxy-2-naphthoyl-CoA  (cytoplasm)

65. NADH dehydrogenase (menaquinone-8 & 0 protons), EC 1.6.5.3
   H+ + NADH + Menaquinone 8 => NAD+ + Menaquinol 8  (cytoplasm)

66. polyphosphate kinase (ppk)
   ATP + Diphosphate <=> ADP + Triphosphate  (cytoplasm)

67. NADH dehydrogenase (demethylmenaquinone-8 & 0 protons), EC 1.6.5.2, 1.6.5.3
   H+ + NADH + 2dmmq7 => NAD+ + 2-demethylmenaquinol-8  (cytoplasm)

68. ubiquinone/menaquinone biosynthesis methyltransferase
   S-Adenosyl-L-methionine + 2-demethylmenaquinol-8 => H+ + Menaquinol 8 + S-Adenosyl-L-homocysteine  (cytoplasm)

69. additional reaction1
   H2O + S-Adenosyl-L-methionine + Cobalt-precorrin 5 <=> 2 H+ + Acetaldehyde + S-Adenosyl-L-homocysteine + Cobalt-precorrin 6  (cytoplasm)

70. nitric oxide, NAD(P)H2:oxygen oxidoreductase
   NADH + 2 O2 + 2 Nitric oxide <=> H+ + NAD+ + 2 Nitrate  (cytoplasm)

71. nitric oxide, NADPH2:oxygen oxidoreductase
   NADPH + 2 O2 + 2 Nitric oxide => H+ + NADP+ + 2 Nitrate  (cytoplasm)

72. APSPTi
   H+ + Thioredoxin + Adenylyl sulfate => AMP + Thioredoxin disulfide + Sulfite  (cytoplasm)

73. Ferredoxin:NADP+ oxidoreductase, EC 1.18.1.2
   NADP+ + Reduced ferredoxin <=> H+ + NADPH + Oxidized ferredoxin  (cytoplasm)

74. FMN-dependent monooxygenase (taurine), EC 1.14.14.5
   O2 + FMNH2 + Taurine => H2O + Sulfite + FMN + Aminoacetaldehyde  (cytoplasm)

75. aldehyde dehydrogenase (aminoacetaldehyde, NAD)
   H2O + NAD+ + Aminoacetaldehyde => 2 H+ + NADH + Glycine  (cytoplasm)

76. spontaneous
   H2O + 5-Hydroxyisourate => H+ + CO2 + (R)(-)-Allantoin  (cytoplasm)

77. malonate decarboxylase, EC 4.1.1.88, 4.1.1.89
   H+ + Malonate => CO2 + Acetate  (cytoplasm)

78. FMNH2-dependent monooxygenase (butanesulfonate), EC 1.14.14.5
   H+ + O2 + FMNH2 + butanesulfonate => H2O + Sulfite + FMN + Butanal  (cytoplasm)

79. FMNH2-dependent monooxygenase, EC 1.14.14.5
   O2 + FMNH2 + 2-Hydroxyethanesulfonate => H2O + Sulfite + Glycolaldehyde + FMN  (cytoplasm)

80. FMNH2-dependent monooxygenase (ethanesulfonate)
   H+ + O2 + FMNH2 + ethanesulfonate => H2O + Acetaldehyde + Sulfite + FMN  (cytoplasm)

81. FMN-dependent monooxygenase (hexanesulfonate)
   O2 + FMNH2 + hexanesulfonate => H2O + Sulfite + FMN + hexanal  (cytoplasm)

82. FMNH2-dependent monooxygenase (sulfoacetate)
   O2 + FMNH2 + Sulfoacetate => H2O + Glyoxylate + Sulfite + FMN  (cytoplasm)

83. trans-feruloyl-CoA synthase
   ATP + H+ + CoA + ferulate => Orthophosphate + AMP + feruloyl-CoA  (cytoplasm)

84. ferulate degradation
   2-Oxoglutarate + O2 + ferulate => CO2 + Succinate + (E)-6'-hydroxyferulate  (cytoplasm)

85. vanillate monooxygenase
   H+ + NADH + O2 + vanillate(e) => H2O + NAD+ + Formaldehyde + 3,4-dihydroxybenzoic acid  (cytoplasm)

86. rxn12008
   Isopentenyl diphosphate + all-trans-Heptaprenyl diphosphate => Diphosphate + all-trans-Octaprenyl diphosphate  (cytoplasm)

87. MECDPDH
   NADH + 2-C-Methyl-D-erythritol 2,4-cyclodiphosphate => H2O + NAD+ + 1-Hydroxy-2-methyl-2-butenyl 4-diphosphate  (cytoplasm)

88. PPTT
   Isopentenyl diphosphate + pendp => Diphosphate + all-trans-Hexaprenyl diphosphate  (cytoplasm)

89. branched-chain ?-keto acid dehydrogenase complex
   NAD+ + CoA + 2-Oxobutanoate => NADH + CO2 + Propanoyl-CoA  (cytoplasm)

90. fatty acid synthase
   18 H+ + 12 NADPH + Acetyl-[ACP] + 6 Malonyl-[ACP] => 6 H2O + 6 CO2 + 12 NADP+ + 6 Acyl-carrier protein + Tetradecanoyl-[acp]  (cytoplasm)

91. fatty acid synthase
   21 H+ + 14 NADPH + Acetyl-[ACP] + 7 Malonyl-[ACP] => 7 H2O + 7 CO2 + 14 NADP+ + 7 Acyl-carrier protein + Hexadecanoyl-[acp]  (cytoplasm)

92. fatty acid synthase
   24 H+ + 16 NADPH + Acetyl-[ACP] + 8 Malonyl-[ACP] => 8 H2O + 8 CO2 + 16 NADP+ + Stearoyl-[acyl-carrier protein] + 8 Acyl-carrier protein  (cytoplasm)

93. fatty acid synthase
   20 H+ + 13 NADPH + Acetyl-[ACP] + 7 Malonyl-[ACP] => 7 H2O + 7 CO2 + 13 NADP+ + 7 Acyl-carrier protein + Hexadecenoyl-[acyl-carrier protein]  (cytoplasm)

94. Hexadecanoyl-[acyl-carrier protein:malonyl-CoA
   H+ + NADPH + Hexadecenoyl-[acyl-carrier protein] =>  (cytoplasm)

95. fatty acid synthase
   23 H+ + 15 NADPH + Acetyl-[ACP] + 8 Malonyl-[ACP] => 8 H2O + 8 CO2 + 15 NADP+ + 8 Acyl-carrier protein + Oleoyl-[acyl-carrier protein]  (cytoplasm)

96. glutaryl-[acp] methyl ester biosynthesis
   3 H+ + 2 NADPH + Malonyl-[ACP] + Malonyl-[acyl-carrier protein] methyl ester => H2O + CO2 + 2 NADP+ + Acyl-carrier protein + Glutaryl-[acyl-carrier protein] methyl ester  (cytoplasm)

97. pimelyl-[acyl-carrier protein] methyl ester biosynthesis
   6 H+ + 4 NADPH + 2 Malonyl-[ACP] + Malonyl-[acyl-carrier protein] methyl ester => 2 H2O + 2 CO2 + 4 NADP+ + 2 Acyl-carrier protein + Pimeloyl-[acyl-carrier protein] methyl ester  (cytoplasm)

98. Lysophospholipase L2 (2-acylglycerophosphoglycerol, n-C14:1), EC 3.1.1.5
   H2O + 2-Acyl-sn-glycero-3-phosphoglycerol tetradec-7-enoyl => Glycerophosphoglycerol + 2-Acyl-sn-glycero-3-phosphoethanolamine tetradec-7-enoyl  (cytoplasm)

99. Lysophospholipase L1 (2-acylglycerophosphoglycerol, n-C14:1) (periplasm), EC 3.1.1.5
   H2O + 1-Acyl-sn-glycero-3-phosphoglycerol tetradec-7-enoyl <=> H+ + Glycerophosphoglycerol + 2-Acyl-sn-glycero-3-phosphoethanolamine tetradec-7-enoyl  (cytoplasm)

100. Lysophospholipase L1 (2-acylglycerophosphoethanolamine, n-C14:1) (periplasm), EC 3.1.1.5
   H2O + 1-Acyl-sn-glycero-3-phosphoethanolamine tetradec-7-enoyl <=> 2-Acyl-sn-glycero-3-phosphoethanolamine tetradec-7-enoyl + sn-Glycero-3-phosphoethanolamine  (cytoplasm)

101. Lysophospholipase L1 (2-acylglycerophosphoethanolamine, n-C12:0) (periplasm), EC 3.1.1.5
   H2O + 1-Acyl-sn-glycero-3-phosphoethanolamine dodecanoyl <=> H+ + sn-Glycero-3-phosphoethanolamine + ddca  (cytoplasm)

102. Lysophospholipase L2 (2-acylglycerophosphotidate, n-C12:0), EC 3.1.1.5
   H2O + 2-dodecanoyl-sn-glycerol 3-phosphate <=> 2 H+ + sn-Glycerol 3-phosphate + ddca  (cytoplasm)

103. Lysophospholipase L2 (2-acylglycerophosphoethanolamine, n-C12:0), EC 3.1.1.5
   H2O + 2-Acyl-sn-glycero-3-phosphoethanolamine dodecanoyl <=> H+ + sn-Glycero-3-phosphoethanolamine + ddca  (cytoplasm)

104. Lysophospholipase L1 (2-acylglycerophosphotidate, n-C12:0) (periplasm), EC 3.1.1.5
   H2O + 1-dodecanoyl-sn-glycerol 3-phosphate <=> 2 H+ + sn-Glycerol 3-phosphate + ddca  (cytoplasm)

105. Lysophospholipase L2 (2-acylglycerophosphoglycerol, n-C12:0), EC 3.1.1.5
   H2O + 2-Acyl-sn-glycero-3-phosphoglycerol dodecanoyl <=> H+ + Glycerophosphoglycerol + ddca  (cytoplasm)

106. Lysophospholipase L1 (2-acylglycerophosphoglycerol, n-C12:0) (periplasm), EC 3.1.1.5
   H2O + 1-Acyl-sn-glycero-3-phosphoglycerol dodecanoyl <=> H+ + Glycerophosphoglycerol + ddca  (cytoplasm)

107. Lysophospholipase L1 (2-acylglycerophosphoglycerol, n-C16:1) (periplasm), EC 3.1.1.5
   H2O + 1-Acyl-sn-glycero-3-phosphoglycerol hexadec-9-enoyl <=> H+ + Glycerophosphoglycerol + hexadecenoate  (cytoplasm)

108. Lysophospholipase L1 (2-acylglycerophosphoglycerol, n-C18:1) (periplasm), EC 3.1.1.5
   H2O + 1-Acyl-sn-glycero-3-phosphoglycerol octadec-11-enoyl <=> H+ + Glycerophosphoglycerol + octadecenoate  (cytoplasm)

109. Lysophospholipase L2 (2-acylglycerophosphoglycerol, n-C18:1), EC 3.1.1.5
   H2O + 2-Acyl-sn-glycero-3-phosphoglycerol octadec-11-enoyl <=> H+ + Glycerophosphoglycerol + octadecenoate  (cytoplasm)

110. Lysophospholipase L1 (2-acylglycerophosphoglycerol, n-C18:0) (periplasm), EC 3.1.1.5
   H2O + 1-Acyl-sn-glycero-3-phosphoglycerol octadecanoyl <=> H+ + Glycerophosphoglycerol + ocdca  (cytoplasm)

111. Lysophospholipase L2 (2-acylglycerophosphoglycerol, n-C18:0), EC 3.1.1.5
   H2O + 2-Acyl-sn-glycero-3-phosphoglycerol octadecanoyl <=> H+ + Glycerophosphoglycerol + ocdca  (cytoplasm)

112. Lysophospholipase L2 (2-acylglycerophosphoglycerol, n-C16:0), EC 3.1.1.5
   H2O + 2-Acyl-sn-glycero-3-phosphoglycerol hexadecanoyl <=> H+ + Glycerophosphoglycerol + HDCA  (cytoplasm)

113. Lysophospholipase L1 (2-acylglycerophosphoglycerol, n-C16:0) (periplasm), EC 3.1.1.5
   H2O + 1-Acyl-sn-glycero-3-phosphoglycerol hexadecanoyl <=> H+ + Glycerophosphoglycerol + HDCA  (cytoplasm)

114. Lysophospholipase L2 (2-acylglycerophosphoglycerol, n-C14:0), EC 3.1.1.5
   H2O + 2-Acyl-sn-glycero-3-phosphoglycerol tetradecanoyl <=> H+ + Glycerophosphoglycerol + Myristic acid  (cytoplasm)

115. Lysophospholipase L1 (2-acylglycerophosphoglycerol, n-C14:0) (periplasm), EC 3.1.1.5
   H2O + 1-Acyl-sn-glycero-3-phosphoglycerol tetradecanoyl <=> H+ + Glycerophosphoglycerol + Myristic acid  (cytoplasm)

116. Lysophospholipase L2 (2-acylglycerophosphoglycerol, n-C16:1), EC 3.1.1.5
   H2O + 2-Acyl-sn-glycero-3-phosphoglycerol hexadec-9-enoyl <=> H+ + Glycerophosphoglycerol + hexadecenoate  (cytoplasm)

117. Lysophospholipase L1 (2-acylglycerophosphotidate, n-C16:1) (periplasm), EC 3.1.1.5
   H2O + 1-hexadec-9-enoyl-sn-glycerol 3-phosphate <=> 2 H+ + sn-Glycerol 3-phosphate + hexadecenoate  (cytoplasm)

118. Lysophospholipase L2 (2-acylglycerophosphotidate, n-C18:1), EC 3.1.1.5
   H2O + 2-octadec-11-enoyl-sn-glycerol 3-phosphate <=> 2 H+ + sn-Glycerol 3-phosphate + octadecenoate  (cytoplasm)

119. Lysophospholipase L2 (2-acylglycerophosphotidate, n-C18:0), EC 3.1.1.5
   H2O + 2-octadecanoyl-sn-glycerol 3-phosphate <=> 2 H+ + sn-Glycerol 3-phosphate + ocdca  (cytoplasm)

120. Lysophospholipase L1 (2-acylglycerophosphotidate, n-C16:0) (periplasm), EC 3.1.1.5
   H2O + 1-hexadecanoyl-sn-glycerol 3-phosphate <=> 2 H+ + sn-Glycerol 3-phosphate + HDCA  (cytoplasm)

121. Lysophospholipase L2 (2-acylglycerophosphotidate, n-C16:1), EC 3.1.1.5
   H2O + 2-hexadec-9-enoyl-sn-glycerol 3-phosphate <=> H+ + sn-Glycerol 3-phosphate + hexadecenoate  (cytoplasm)

122. Lysophospholipase L1 (2-acylglycerophosphotidate, n-C18:1) (periplasm), EC 3.1.1.5
   H2O + 1-octadec-11-enoyl-sn-glycerol 3-phosphate <=> 2 H+ + sn-Glycerol 3-phosphate + octadecenoate  (cytoplasm)

123. Lysophospholipase L2 (2-acylglycerophosphotidate, n-C14:0), EC 3.1.1.5
   H2O + 2-tetradecanoyl-sn-glycerol 3-phosphate <=> 2 H+ + sn-Glycerol 3-phosphate + Myristic acid  (cytoplasm)

124. Lysophospholipase L1 (2-acylglycerophosphotidate, n-C14:0) (periplasm), EC 3.1.1.5
   H2O + 1-tetradecanoyl-sn-glycerol 3-phosphate <=> 2 H+ + sn-Glycerol 3-phosphate + Myristic acid  (cytoplasm)

125. Lysophospholipase L1 (2-acylglycerophosphotidate, n-C18:0) (periplasm), EC 3.1.1.5
   H2O + 1-octadecanoyl-sn-glycerol 3-phosphate <=> 2 H+ + sn-Glycerol 3-phosphate + ocdca  (cytoplasm)

126. Lysophospholipase L2 (2-acylglycerophosphotidate, n-C16:0), EC 3.1.1.5
   H2O + 2-hexadecanoyl-sn-glycerol 3-phosphate <=> 2 H+ + sn-Glycerol 3-phosphate + HDCA  (cytoplasm)

127. Lysophospholipase L2 (2-acylglycerophosphoethanolamine, n-C16:0), EC 3.1.1.5
   H2O + 2-Acyl-sn-glycero-3-phosphoethanolamine (n-C16:0) <=> H+ + sn-Glycero-3-phosphoethanolamine + HDCA  (cytoplasm)

128. Lysophospholipase L1 (2-acylglycerophosphoethanolamine, n-C16:1) (periplasm), EC 3.1.1.5
   H2O + 1-Acyl-sn-glycero-3-phosphoglycerol hexadec-9-enoyl <=> H+ + sn-Glycero-3-phosphoethanolamine + hexadecenoate  (cytoplasm)

129. Lysophospholipase L1 (2-acylglycerophosphoethanolamine, n-C18:1) (periplasm), EC 3.1.1.5
   H2O + 1-Acyl-sn-glycero-3-phosphoglycerol octadecanoyl <=> H+ + sn-Glycero-3-phosphoethanolamine + octadecenoate  (cytoplasm)

130. Lysophospholipase L1 (2-acylglycerophosphoethanolamine, n-C16:0) (periplasm), EC 3.1.1.5
   H2O + 1-Acyl-sn-glycero-3-phosphoethanolamine hexadecanoyl <=> H+ + sn-Glycero-3-phosphoethanolamine + HDCA  (cytoplasm)

131. Lysophospholipase L2 (2-acylglycerophosphoethanolamine, n-C16:1), EC 3.1.1.5
   H2O + 2-Acyl-sn-glycero-3-phosphoethanolamine hexadec-9-enoyl <=> H+ + sn-Glycero-3-phosphoethanolamine + hexadecenoate  (cytoplasm)

132. Lysophospholipase L1 (2-acylglycerophosphoethanolamine, n-C14:0) (periplasm), EC 3.1.1.5
   H2O + 1-Acyl-sn-glycero-3-phosphoethanolamine tetradecanoyl <=> H+ + sn-Glycero-3-phosphoethanolamine + Myristic acid  (cytoplasm)

133. Lysophospholipase L2 (2-acylglycerophosphoethanolamine, n-C14:0), EC 3.1.1.5
   H2O + 2-Acyl-sn-glycero-3-phosphoethanolamine tetradecanoyl <=> H+ + sn-Glycero-3-phosphoethanolamine + Myristic acid  (cytoplasm)

134. Lysophospholipase L2 (2-acylglycerophosphoethanolamine, n-C18:0), EC 3.1.1.5
   H2O + 2-Acyl-sn-glycero-3-phosphoethanolamine (n-C18:0) <=> H+ + sn-Glycero-3-phosphoethanolamine + ocdca  (cytoplasm)

135. Lysophospholipase L2 (2-acylglycerophosphoethanolamine, n-C18:1), EC 3.1.1.5
   H2O + 2-Acyl-sn-glycero-3-phosphoethanolamine octadec-11-enoyl <=> H+ + sn-Glycero-3-phosphoethanolamine + octadecenoate  (cytoplasm)

136. Lysophospholipase L1 (2-acylglycerophosphoethanolamine, n-C18:0) (periplasm), EC 3.1.1.5
   H2O + H+ + 1-Acyl-sn-glycero-3-phosphoglycerol octadecanoyl => sn-Glycero-3-phosphoethanolamine + ocdca  (cytoplasm)

137. 2-Methylpropanoyl-CoA:oxygen 2,3-oxidoreductase, EC 1.3.99.2
   O2 + 2 Isobutyryl-CoA => 2 H2O + 2 2-Methylprop-2-enoyl-CoA  (cytoplasm)

138. CDP-diacylglycerol--inositol 3-phosphatidyltransferase
   198 H+ + myo-Inositol + CDP-diacylglycerol <=> CMP + Phosphatidyllinositol  (cytoplasm)

139. synthesis of phosphatidyl inositol mannosides
   D-Mannose 6-phosphate + Phosphatidyllinositol => H2O + Orthophosphate + Phosphatidyllinositol mannoside  (cytoplasm)

140. Lysophospholipase L1 (2-acylglycerophosphotidate, n-C14:1) (periplasm), EC 3.1.1.5
   H2O + 1-tetradec-7-enoyl-sn-glycerol 3-phosphate => H+ + sn-Glycerol 3-phosphate + 2-Acyl-sn-glycero-3-phosphoethanolamine tetradec-7-enoyl  (cytoplasm)

141. Lysophospholipase L2 (2-acylglycerophosphotidate, n-C14:1), EC 3.1.1.5
   H2O + 2-tetradec-7-enoyl-sn-glycerol 3-phosphate => H+ + sn-Glycerol 3-phosphate + 2-Acyl-sn-glycero-3-phosphoethanolamine tetradec-7-enoyl  (cytoplasm)

142. Acetyl-CoA carboxylase
   accoa + CBCCP <=> Holo-[carboxylase] + Malonyl-CoA  (cytoplasm)

143. Biotin carboxylase
   ATP + CO2 + Holo-[carboxylase] + h2o => ADP + 2 H+ + Orthophosphate + CBCCP  (cytoplasm)